1144317.0 (lanl/friendlyNets): Reactions with no subsystem (part 2 of 3)
Organism: Acidovorax sp. CF316
387 reactions and 295 genes.

124. Lysophospholipase L2 (2-acylglycerophosphoethanolamine, n-C18:0), EC 3.1.1.5
   H2O + 2-Acyl-sn-glycero-3-phosphoethanolamine (n-C18:0) <=> H+ + Glycerophosphoethanolamine + ocdca  (cytosol)
   Genes: EJE49567.1 or EJE50684.1 or EJE53066.1

125. Lysophospholipase L1 (2-acylglycerophosphoethanolamine, n-C14:0) (periplasm), EC 3.1.1.5
   1-Acyl-sn-glycero-3-phosphoethanolamine tetradecanoyl + H2O <=> H+ + Glycerophosphoethanolamine + Myristic acid  (cytosol)
   Genes: EJE49567.1 or EJE50684.1 or EJE53066.1

126. Lysophospholipase L1 (2-acylglycerophosphoethanolamine, n-C12:0) (periplasm), EC 3.1.1.5
   1-Acyl-sn-glycero-3-phosphoethanolamine dodecanoyl + H2O <=> H+ + Glycerophosphoethanolamine + ddca  (cytosol)
   Genes: EJE49567.1 or EJE50684.1 or EJE53066.1

127. Lysophospholipase L1 (2-acylglycerophosphoethanolamine, n-C16:0) (periplasm), EC 3.1.1.5
   1-Acyl-sn-glycero-3-phosphoethanolamine hexadecanoyl + H2O <=> H+ + Palmitate + Glycerophosphoethanolamine  (cytosol)
   Genes: EJE49567.1 or EJE50684.1 or EJE53066.1

128. 2-acyl-glycerophospho-glycerol acyltransferase (n-C16:0), EC 2.3.1.40
   ATP + Palmitate + 2-Acyl-sn-glycero-3-phosphoglycerol hexadecanoyl => PPi + AMP + H+ + Phosphatidylglycerol dihexadecanoyl  (cytosol)
   Genes: EJE54364.1

129. 2-acyl-glycerophospho-ethanolamine acyltransferase (n-C16:0), EC 2.3.1.40
   ATP + Palmitate + 2-Acyl-sn-glycero-3-phosphoethanolamine (n-C16:0) => PPi + AMP + H+ + phosphatidylethanolamine dihexadecanoyl  (cytosol)
   Genes: EJE54364.1

130. Lysophospholipase L1 (2-acylglycerophosphoglycerol, n-C16:0) (periplasm), EC 3.1.1.5
   1-Acyl-sn-glycero-3-phosphoglycerol hexadecanoyl + H2O <=> H+ + Palmitate + Glycerophosphoglycerol  (cytosol)
   Genes: EJE49567.1 or EJE50684.1 or EJE53066.1

131. Lysophospholipase L2 (2-acylglycerophosphoglycerol, n-C16:0), EC 3.1.1.5
   H2O + 2-Acyl-sn-glycero-3-phosphoglycerol hexadecanoyl <=> H+ + Palmitate + Glycerophosphoglycerol  (cytosol)
   Genes: EJE49567.1 or EJE50684.1 or EJE53066.1

132. Glycerophosphodiester phosphodiesterase (Glycerophosphoglycerol), EC 3.1.4.46
   Glycerophosphoglycerol + H2O => Glycerol + H+ + Glycerol-3-phosphate  (cytosol)
   Genes: EJE52670.1

133. Lysophospholipase L1 (2-acylglycerophosphoglycerol, n-C16:1) (periplasm), EC 3.1.1.5
   1-Acyl-sn-glycero-3-phosphoglycerol hexadec-9-enoyl + H2O <=> H+ + Glycerophosphoglycerol + hexadecenoate  (cytosol)
   Genes: EJE49567.1 or EJE50684.1 or EJE53066.1

134. Lysophospholipase L2 (2-acylglycerophosphoglycerol, n-C12:0), EC 3.1.1.5
   2-Acyl-sn-glycero-3-phosphoglycerol dodecanoyl + H2O <=> H+ + ddca + Glycerophosphoglycerol  (cytosol)
   Genes: EJE49567.1 or EJE50684.1 or EJE53066.1

135. Lysophospholipase L1 (2-acylglycerophosphoglycerol, n-C12:0) (periplasm), EC 3.1.1.5
   1-Acyl-sn-glycero-3-phosphoglycerol dodecanoyl + H2O <=> H+ + ddca + Glycerophosphoglycerol  (cytosol)
   Genes: EJE49567.1 or EJE50684.1 or EJE53066.1

136. Lysophospholipase L1 (2-acylglycerophosphoglycerol, n-C18:0) (periplasm), EC 3.1.1.5
   1-Acyl-sn-glycero-3-phosphoglycerol octadecanoyl + H2O <=> H+ + ocdca + Glycerophosphoglycerol  (cytosol)
   Genes: EJE49567.1 or EJE50684.1 or EJE53066.1

137. Lysophospholipase L2 (2-acylglycerophosphoglycerol, n-C18:0), EC 3.1.1.5
   H2O + 2-Acyl-sn-glycero-3-phosphoglycerol octadecanoyl <=> H+ + ocdca + Glycerophosphoglycerol  (cytosol)
   Genes: EJE49567.1 or EJE50684.1 or EJE53066.1

138. Lysophospholipase L1 (2-acylglycerophosphoglycerol, n-C14:1) (periplasm), EC 3.1.1.5
   1-Acyl-sn-glycero-3-phosphoglycerol tetradec-7-enoyl + H2O <=> H+ + Glycerophosphoglycerol + tetradecenoate  (cytosol)
   Genes: EJE49567.1 or EJE50684.1 or EJE53066.1

139. Lysophospholipase L2 (2-acylglycerophosphoglycerol, n-C14:0), EC 3.1.1.5
   2-Acyl-sn-glycero-3-phosphoglycerol tetradecanoyl + H2O <=> H+ + Glycerophosphoglycerol + Myristic acid  (cytosol)
   Genes: EJE49567.1 or EJE50684.1 or EJE53066.1

140. Lysophospholipase L2 (2-acylglycerophosphoglycerol, n-C18:1), EC 3.1.1.5
   H2O + 2-Acyl-sn-glycero-3-phosphoglycerol octadec-11-enoyl <=> H+ + Glycerophosphoglycerol + octadecenoate  (cytosol)
   Genes: EJE49567.1 or EJE50684.1 or EJE53066.1

141. Lysophospholipase L1 (2-acylglycerophosphoglycerol, n-C14:0) (periplasm), EC 3.1.1.5
   1-Acyl-sn-glycero-3-phosphoglycerol tetradecanoyl + H2O <=> H+ + Glycerophosphoglycerol + Myristic acid  (cytosol)
   Genes: EJE49567.1 or EJE50684.1 or EJE53066.1

142. Lysophospholipase L1 (2-acylglycerophosphoglycerol, n-C18:1) (periplasm), EC 3.1.1.5
   1-Acyl-sn-glycero-3-phosphoglycerol octadec-11-enoyl + H2O <=> H+ + Glycerophosphoglycerol + octadecenoate  (cytosol)
   Genes: EJE49567.1 or EJE50684.1 or EJE53066.1

143. Lysophospholipase L2 (2-acylglycerophosphoglycerol, n-C16:1), EC 3.1.1.5
   H2O + 2-Acyl-sn-glycero-3-phosphoglycerol hexadec-9-enoyl <=> H+ + Glycerophosphoglycerol + hexadecenoate  (cytosol)
   Genes: EJE49567.1 or EJE50684.1 or EJE53066.1

144. 2-acyl-glycerophospho-glycerol acyltransferase (n-C16:1), EC 2.3.1.40
   2-Acyl-sn-glycero-3-phosphoglycerol hexadec-9-enoyl + ATP + hexadecenoate => PPi + AMP + H+ + Phosphatidylglycerol dihexadec-9-enoyl  (cytosol)
   Genes: EJE54364.1

145. fatty-acid--CoA ligase (hexadecenoate), peroxisomal
   ATP + CoA + hexadecenoate => Hexadecenoyl-CoA + PPi + AMP  (cytosol)
   Genes: EJE51595.1 or EJE53973.1 or EJE48712.1 or EJE54040.1 or EJE52370.1 or EJE48374.1 or EJE50340.1 or EJE50495.1 or EJE48870.1 or EJE48900.1 or EJE49135.1 or EJE51877.1 or EJE52570.1 or EJE48686.1 or EJE48391.1 or EJE50692.1 or EJE51904.1 or EJE52465.1 or EJE54908.1 or EJE53674.1 or EJE52746.1

146. Lysophospholipase L2 (2-acylglycerophosphoethanolamine, n-C16:1), EC 3.1.1.5
   2-Acyl-sn-glycero-3-phosphoethanolamine hexadec-9-enoyl + H2O <=> H+ + Glycerophosphoethanolamine + hexadecenoate  (cytosol)
   Genes: EJE49567.1 or EJE50684.1 or EJE53066.1

147. Lysophospholipase L1 (2-acylglycerophosphoethanolamine, n-C14:1) (periplasm), EC 3.1.1.5
   1-Acyl-sn-glycero-3-phosphoethanolamine tetradec-7-enoyl + H2O <=> H+ + Glycerophosphoethanolamine + tetradecenoate  (cytosol)
   Genes: EJE49567.1 or EJE50684.1 or EJE53066.1

148. 2-acyl-glycerophospho-ethanolamine acyltransferase (n-C14:1), EC 2.3.1.40
   tetradecenoate + 2-Acyl-sn-glycero-3-phosphoethanolamine tetradec-7-enoyl + ATP => phosphatidylethanolamine ditetradec-7-enoyl + PPi + AMP + H+  (cytosol)
   Genes: EJE54364.1

149. 2-acyl-glycerophospho-glycerol acyltransferase (n-C18:1), EC 2.3.1.40
   octadecenoate + 2-Acyl-sn-glycero-3-phosphoglycerol octadec-11-enoyl + ATP => Phosphatidylglycerol dioctadec-11-enoyl + PPi + AMP + H+  (cytosol)
   Genes: EJE54364.1

150. 2-acyl-glycerophospho-ethanolamine acyltransferase (n-C18:1), EC 2.3.1.40
   ATP + octadecenoate + 2-Acyl-sn-glycero-3-phosphoethanolamine octadec-11-enoyl => phosphatidylethanolamine dioctadec-11-enoyl + PPi + AMP + H+  (cytosol)
   Genes: EJE54364.1

151. fatty-acid--CoA ligase (octadecenoate)
   ATP + CoA + octadecenoate => Octadecenoyl-CoA + PPi + AMP  (cytosol)
   Genes: EJE51595.1 or EJE53973.1 or EJE48712.1 or EJE54040.1 or EJE52370.1 or EJE48374.1 or EJE50340.1 or EJE50495.1 or EJE48870.1 or EJE48900.1 or EJE49135.1 or EJE51877.1 or EJE52570.1 or EJE48686.1 or EJE48391.1 or EJE50692.1 or EJE51904.1 or EJE52465.1 or EJE54908.1 or EJE53674.1 or EJE52746.1

152. CDP-diacylglycerol synthetase (n-C12:0), EC 2.7.7.41
   CTP + 1,2-didodecanoyl-sn-glycerol 3-phosphate => CDP-1,2-didodecanoylglycerol + PPi + H+  (cytosol)
   Genes: EJE53506.1 or EJE49501.1

153. CDP-diacylglycerol synthetase (n-C16:1), EC 2.7.7.41
   1,2-dihexadec-9-enoyl-sn-glycerol 3-phosphate + CTP => PPi + H+ + CDP-1,2-dihexadec-9-enoylglycerol  (cytosol)
   Genes: EJE53506.1 or EJE49501.1

154. CDP-diacylglycerol synthetase (n-C18:0), EC 2.7.7.41
   CTP + 1,2-dioctadecanoyl-sn-glycerol 3-phosphate => CDP-1,2-dioctadecanoylglycerol + PPi + H+  (cytosol)
   Genes: EJE53506.1 or EJE49501.1

155. DNA replication
   => DNA replication  (cytosol)
   Genes: EJE48522.1 or (EJE52555.1 and EJE53260.1 and EJE52346.1 and EJE54649.1 and (EJE52557.1 or EJE52560.1) and EJE53542.1 and EJE50663.1 and EJE53437.1 and EJE48794.1 and EJE54795.1 and EJE52556.1 and (EJE53372.1 or EJE49767.1) and EJE48427.1 and (EJE54895.1 or EJE53734.1)) or EJE49919.1 or EJE50014.1 or EJE53823.1

156. aminopeptidase, EC 3.4.13.18
   gly-asp-L + H2O <=> L-Aspartate + Glycine  (cytosol)
   Genes: EJE49920.1 or EJE50788.1 or EJE49368.1 or EJE52947.1

157. Gly-Phe aminopeptidase, EC 3.4.11.2
   Gly-Phe + H2O <=> L-Phenylalanine + Glycine  (cytosol)
   Genes: EJE49920.1 or EJE50788.1 or EJE49368.1 or EJE52947.1

158. aminopeptidase, EC 3.4.13.18
   H2O + L-alanylglycine <=> Glycine + L-Alanine  (cytosol)
   Genes: EJE49920.1 or EJE50788.1 or EJE49368.1 or EJE52947.1

159. Gly-Try aminopeptidase, EC 3.4.11.2
   Gly-Tyr + H2O <=> L-Tyrosine + Glycine  (cytosol)
   Genes: EJE49920.1 or EJE50788.1 or EJE49368.1 or EJE52947.1

160. aminopeptidase, EC 3.4.13.18
   Gly-Gln + H2O <=> Glycine + L-Glutamine  (cytosol)
   Genes: EJE49920.1 or EJE50788.1 or EJE49368.1 or EJE52947.1

161. Gly-Cys aminopeptidase, EC 3.4.11.2
   Gly-Cys + H2O <=> Glycine + L-Cysteine  (cytosol)
   Genes: EJE49920.1 or EJE50788.1 or EJE49368.1 or EJE52947.1

162. methionyl aminopeptidase
   gly-glu-L + H2O <=> L-Glutamate + Glycine  (cytosol)
   Genes: EJE49920.1 or EJE50788.1 or EJE49368.1 or EJE52947.1

163. 10-Formyltetrahydrofolate:L-glutamate ligase (ADP-forming), EC 6.3.2.12, 6.3.2.17
   10-Formyltetrahydrofolate + ATP + L-Glutamate => 10-Formyl-THF-L-glutamate + ADP + Phosphate + H+  (cytosol)
   Genes: EJE50751.1 and EJE50751.1

164. methionyl aminopeptidase
   H2O + ala-L-glu-L <=> L-Glutamate + L-Alanine  (cytosol)
   Genes: EJE49920.1 or EJE50788.1 or EJE49368.1 or EJE52947.1

165. gamma-glutamyltranspeptidase family protein, EC 2.3.2.2
   L-Glutamate + H+ + L-3-Cyanoalanine => gamma-Glutamyl-3-aminopropiononitrile + H2O + CO2  (cytosol)
   Genes: EJE52914.1 or EJE54987.1 or EJE51748.1 or EJE53341.1 or EJE49275.1 or EJE49318.1 or EJE49069.1 or EJE51480.1

166. methionyl aminopeptidase
   H2O + ala-L-Thr-L <=> L-Threonine + L-Alanine  (cytosol)
   Genes: EJE49920.1 or EJE50788.1 or EJE49368.1 or EJE52947.1

167. aminopeptidase, EC 3.4.13.18
   Ala-Gln + H2O <=> L-Alanine + L-Glutamine  (cytosol)
   Genes: EJE49920.1 or EJE50788.1 or EJE49368.1 or EJE52947.1

168. aminopeptidase, EC 3.4.13.18
   H2O + ala-L-asp-L <=> L-Alanine + L-Aspartate  (cytosol)
   Genes: EJE49920.1 or EJE50788.1 or EJE49368.1 or EJE52947.1

169. aminopeptidase, EC 3.4.13.18
   Ala-His + H2O <=> L-Alanine + L-Histidine  (cytosol)
   Genes: EJE49920.1 or EJE50788.1 or EJE49368.1 or EJE52947.1

170. methionyl aminopeptidase
   met-L-ala-L + H2O + H+ <=> L-Alanine + L-Methionine  (cytosol)
   Genes: EJE49920.1 or EJE50788.1 or EJE49368.1 or EJE52947.1

171. aminopeptidase, EC 3.4.13.18
   H2O + Gly-Met <=> Glycine + L-Methionine  (cytosol)
   Genes: EJE49920.1 or EJE50788.1 or EJE49368.1 or EJE52947.1

172. Gly-Leu aminopeptidase, EC 3.4.11.2
   Gly-Leu + H2O <=> Glycine + L-Leucine  (cytosol)
   Genes: EJE49920.1 or EJE50788.1 or EJE49368.1 or EJE52947.1

173. methionyl aminopeptidase
   H2O + gly-asn-L <=> Glycine + L-Asparagine  (cytosol)
   Genes: EJE49920.1 or EJE50788.1 or EJE49368.1 or EJE52947.1

174. L-phenylalanine,tetrahydrobiopterin:oxygen oxidoreductase(4-hydroxylating), EC 1.14.16.1
   O2 + L-Phenylalanine + Tetrahydrobiopterin => 4a-Hydroxytetrahydrobiopterin + L-Tyrosine  (cytosol)
   Genes: EJE53013.1

175. 4a-hydroxytetrahydrobiopterin hydro-lyase, EC 4.2.1.96
   4a-Hydroxytetrahydrobiopterin <=> H2O + Dihydrobiopterin  (cytosol)
   Genes: EJE50102.1 or EJE53014.1

176. Sulfate adenyltransferase
   GTP + Sulfate + H2O + ATP => GDP + APS + Phosphate + PPi + H+  (cytosol)
   Genes: EJE51055.1 and EJE51056.1

177. AMP,sulfite:thioredoxin-disulfide oxidoreductase(adenosine-5'-phosphosulfate-forming), EC 1.8.4.10
   APS + trdrd => AMP + H+ + Sulfite + trdox  (cytosol)
   Genes: EJE51057.1

178. phosphoadenylyl-sulfate reductase (glutaredoxin), EC 1.8.4.8
   3-phosphoadenylylsulfate + glutaredoxin (reduced) <=> Adenosine 3-5-bisphosphate + H+ + Sulfite + glutaredoxin (oxidized)  (cytosol)
   Genes: EJE49250.1

179. Adenosine 3',5'-bisphosphate 3'-phosphohydrolase, EC 3.1.3.7
   H2O + Adenosine 3-5-bisphosphate => Phosphate + AMP  (cytosol)

180. ribonucleoside-diphosphate reductase (UDP) (glutaredoxin)
   glutaredoxin (reduced) + UDP <=> glutaredoxin (oxidized) + H2O + dUDP  (cytosol)
   Genes: EJE49250.1

181. ribonucleoside-diphosphate reductase (GDP) (glutaredoxin)
   GDP + glutaredoxin (reduced) <=> H2O + dGDP + glutaredoxin (oxidized)  (cytosol)
   Genes: EJE49250.1

182. peptide-methionine:thioredoxin-disulfide S-oxidoreductase, EC 1.8.4.12
   Peptide-L-methionine + H2O + trdox <=> Peptide-L-methionine (R)-S-oxide + trdrd  (cytosol)
   Genes: EJE50641.1 or EJE51273.1

183. O3-acetyl-L-serine:thiosulfate 2-amino-2-carboxyethyltransferase (reducing, L-cysteine-forming), EC 2.5.1.47, 2.5.1.49
   H2S2O3 + trdrd + O-Acetyl-L-serine => Sulfite + trdox + Acetate + H+ + L-Cysteine  (cytosol)
   Genes: EJE50847.1

184. hydrogen peroxide reductase (thioredoxin), EC 1.11.1.-
   H2O2 + trdrd => 2 H2O + trdox  (cytosol)
   Genes: EJE54530.1

185. succinate dehyrdogenase
   FADH2 + Ubiquinone-8 => FAD + Ubiquinol-8 + H+  (cytosol)
   Genes: EJE54810.1 or EJE54811.1

186. 1-tetradecanoyl-sn-glycerol 3-phosphate O-acyltransferase (n-C14:0), EC 2.3.1.51
   1-tetradecanoyl-sn-glycerol 3-phosphate + H+ + Myristoyl-ACP => 1,2-ditetradecanoyl-sn-glycerol 3-phosphate + ACP  (cytosol)
   Genes: EJE48371.1 or EJE53217.1 or EJE49500.1

187. P1,P5-bis(5'-adenosyl)pentaphosphate nucleotidohydrolase (ATP-forming), EC 3.6.1.61
   Bis(5'-adenosyl) pentaphosphate + H2O <=> ATP + ADP  (cytosol)
   Genes: EJE54949.1

188. Methyltransferase, EC 2.1.1.-
   Tetrahydropteroyltri-L-glutamate + S-Adenosyl-L-methionine => 5-Methyltetrahydropteroyltri-L-glutamate + S-Adenosyl-homocysteine + H+  (cytosol)
   Genes: EJE53077.1

189. diacylglycerol kinase (n-C14:1), EC 2.7.1.107
   1,2-Diacyl-sn-glycerol ditetradec-7-enoyl + ATP => 1,2-ditetradec-7-enoyl-sn-glycerol 3-phosphate + ADP  (cytosol)
   Genes: EJE50371.1

190. anteisoheptadecanoyl-Diacylglycerol kinase, EC 2.7.1.107
   1,2-Dianteisoheptadecanoyl-sn-glycerol + ATP <=> 1,2-dianteisoheptadecanoyl-sn-glycerol 3-phosphate + ADP  (cytosol)
   Genes: EJE50371.1

191. anteisoheptadecanoyl-phosphatidate cytidylyltransferase, EC 2.7.7.41
   CTP + 1,2-dianteisoheptadecanoyl-sn-glycerol 3-phosphate => PPi + H+ + CDP-1,2-dianteisoheptadecanoylglycerol  (cytosol)
   Genes: EJE53506.1 or EJE49501.1

192. FMNH2-dependent monooxygenase (sulfoacetate)
   FMNH2 + Sulfoacetate + O2 => Glyoxalate + FMN + H2O + H+ + Sulfite  (cytosol)
   Genes: EJE51067.1

193. D-O-Phosphoserine phosphohydrolase, EC 3.1.3.3
   D-O-Phosphoserine + H2O => D-Serine + Phosphate  (cytosol)
   Genes: EJE50992.1

194. 13-methyl-3-oxo-tetra-decanoyl-ACP:NADP+ oxidoreductase, EC 1.1.1.0
   13-methyl-3-oxo-tetra-decanoyl-ACP + NADPH + H+ <=> 13-methyl-3-hydroxy-tetra-decanoyl-ACP + NADP  (cytosol)
   Genes: EJE51310.1

195. 13-methyl-3-hydroxy-tetra-decanoyl-ACP hydro-lyase, EC 4.2.1.0
   13-methyl-3-hydroxy-tetra-decanoyl-ACP <=> H2O + 13-methyl-trans-tetra-dec-2-enoyl-ACP  (cytosol)
   Genes: EJE53661.1

196. 13-methyl-trans-tetra-dec-2-enoyl-ACP:NAD+ oxidoreductase (A-specific), EC 1.3.1.0
   13-methyl-trans-tetra-dec-2-enoyl-ACP + NADH + H+ => 13-methyl-tetra-decanoyl-ACP + NAD  (cytosol)
   Genes: EJE48416.1

197. ATP:L-selenomethione S-adenosyltransferase, EC 2.5.1.6
   Selenomethionine + H2O + ATP => Se-Adenosylselenomethionine + Phosphate + PPi + H+  (cytosol)
   Genes: EJE52037.1

198. 8-methyl-3-oxo-nonanoyl-ACP:NADP+ oxidoreductase, EC 1.1.1.0
   8-methyl-3-oxo-nonanoyl-ACP + NADPH + H+ <=> 8-methyl-3-hydroxy-nonanoyl-ACP + NADP  (cytosol)
   Genes: EJE51310.1

199. NAD kinase (dTTP), EC 2.7.1.23
   TTP + NAD => dTDP + NADP + H+  (cytosol)
   Genes: EJE52072.1

200. palmitoyl-lipoteichoic acid synthesis (n=24), linked, N-acetylglucosamine substituted, EC 2.7.8.-
   Palmitoyllipoteichoic acid (n=24), linked, unsubstituted + 24 UDP-N-acetylglucosamine <=> Palmitoyllipoteichoic acid (n=24), linked, N-acetyl-D-glucosamine + 24 UDP  (cytosol)
   Genes: EJE49006.1

201. methionyl aminopeptidase
   gly-pro-L + H2O => L-Proline + Glycine  (cytosol)
   Genes: EJE49920.1 or EJE50788.1 or EJE49368.1 or EJE52947.1

202. proline oxidase, EC 1.5.1.2
   L-Proline + Ubiquinone-8 => H+ + 1-Pyrroline-5-carboxylate + Ubiquinol-8  (cytosol)
   Genes: EJE51797.1 or EJE54988.1

203. FACOAL150(anteiso), EC 6.2.1.3
   fa4 + ATP + CoA => fa4coa + PPi + AMP  (cytosol)
   Genes: EJE51595.1 or EJE53973.1 or EJE48712.1 or EJE54040.1 or EJE52370.1 or EJE48374.1 or EJE50340.1 or EJE50495.1 or EJE48870.1 or EJE48900.1 or EJE49135.1 or EJE51877.1 or EJE52570.1 or EJE48686.1 or EJE48391.1 or EJE50692.1 or EJE51904.1 or EJE52465.1 or EJE54908.1 or EJE53674.1 or EJE52746.1

204. anteisopentadecanoyl-1-acylglycerol-3-phosphate O-acyltransferase, EC 2.3.1.51
   1-anteisopentadecanoyl-sn-glycerol 3-phosphate + fa4coa => CoA + H+ + 1,2-dianteisopentadecanoyl-sn-glycerol 3-phosphate  (cytosol)
   Genes: EJE48371.1

205. anteisopentadecanoyl-phosphatidate cytidylyltransferase, EC 2.7.7.41
   1,2-dianteisopentadecanoyl-sn-glycerol 3-phosphate + CTP => PPi + H+ + CDP-1,2-dianteisopentadecanoylglycerol  (cytosol)
   Genes: EJE53506.1 or EJE49501.1

206. anteisopentadecanoyl-Diacylglycerol kinase, EC 2.7.1.107
   1,2-Dianteisopentadecanoyl-sn-glycerol + ATP <=> ADP + 1,2-dianteisopentadecanoyl-sn-glycerol 3-phosphate  (cytosol)
   Genes: EJE50371.1

207. N-Acetyl-D-glucosamine(anhydrous)N-Acetylmuramyl-tetrapeptide beta -1,4-N-acetylglucosaminidase
   N-Acetyl-D-glucosamine(anhydrous)N-Acetylmuramyl-tetrapeptide + H2O <=> N-Acetyl-D-glucosamine + 1,6-anhydrous-N-Acetylmuramyl-tetrapeptide  (cytosol)
   Genes: EJE51084.1

208. anhydrous-N-Acetylmuramyl-tetrapeptide amidase
   H2O + 1,6-anhydrous-N-Acetylmuramyl-tetrapeptide <=> L-alanine-D-glutamate-meso-2,6-diaminoheptanedioate-D-alanine + 1,6-anhydrous-N-Acetylmuramate  (cytosol)
   Genes: EJE51527.1 or EJE49389.1 or EJE49683.1

209. UDP-N-acetylmuramate:L-alanyl-gamma-D-glutamyl-meso-diaminopimelate-D-alanine ligase
   UDP-MurNAc + L-alanine-D-glutamate-meso-2,6-diaminoheptanedioate-D-alanine + ATP => UDP-N-acetylmuramoyl-L-alanyl-D-gamma-glutamyl-meso-2,6-diaminopimelate-D-alanine + ADP + Phosphate + H+  (cytosol)
   Genes: EJE48888.1

210. UDP-N-acetylmuramoyl-L-alanyl-D-gamma-glutamyl-meso-2,6-diaminopimelate-D-alanine L,D-carboxypeptidase
   H2O + UDP-N-acetylmuramoyl-L-alanyl-D-gamma-glutamyl-meso-2,6-diaminopimelate-D-alanine <=> UDP-N-acetylmuramoyl-L-alanyl-D-gamma-glutamyl-meso-2-6-diaminopimelate + D-Alanine  (cytosol)
   Genes: EJE50709.1

211. murein D,D-carboxypeptidase (murein5p4p) (periplasm), EC 3.4.16.4
   two linked disacharide pentapeptide and tetrapeptide murein units (uncrosslinked, middle of chain) + H2O <=> D-Alanine + two linked disacharide tetrapeptide murein units (uncrosslinked, middle of chain)  (cytosol)
   Genes: EJE50685.1 or EJE53862.1

212. murein D,D-carboxypeptidase (murein5px4p) (periplasm), EC 3.4.16.4
   H2O + two disacharide linked murein units, pentapeptide crosslinked tetrapeptide (A2pm->D-ala) (middle of chain) <=> D-Alanine + two disacharide linked murein units, tetrapeptide corsslinked tetrapeptide (A2pm->D-ala) (middle of chain)  (cytosol)
   Genes: EJE50685.1 or EJE53862.1

213. murein D,D-endopeptidase (murein4px4p) (periplasm)
   two disacharide linked murein units, tetrapeptide corsslinked tetrapeptide (A2pm->D-ala) (middle of chain) + H2O <=> two linked disacharide tetrapeptide murein units (uncrosslinked, middle of chain)  (cytosol)
   Genes: EJE50381.1 or EJE50685.1 or EJE53862.1

214. N-Acetyl-D-glucosamine(anhydrous)N-Acetylmuramyl-tetrapeptide amidase
   H2O + N-Acetyl-D-glucosamine(anhydrous)N-Acetylmuramyl-tetrapeptide <=> L-alanine-D-glutamate-meso-2,6-diaminoheptanedioate-D-alanine + N-Acetyl-D-glucosamine(anhydrous)N-Acetylmuramic acid  (cytosol)
   Genes: EJE51527.1 or EJE49389.1 or EJE49683.1

215. N-Acetyl-D-glucosamine(anhydrous)N-Acetylmuramyl-tripeptide amidase
   N-Acetyl-D-glucosamine(anhydrous)N-Acetylmuramyl-tripeptide + H2O <=> L-alanine-D-glutamate-meso-2,6-diaminoheptanedioate + N-Acetyl-D-glucosamine(anhydrous)N-Acetylmuramic acid  (cytosol)
   Genes: EJE51527.1 or EJE49389.1 or EJE49683.1

216. anhydrous-N-Acetylmuramyl-tripeptide amidase
   1,6-anhydrous-N-Acetylmuramyl-tripeptide + H2O <=> L-alanine-D-glutamate-meso-2,6-diaminoheptanedioate + 1,6-anhydrous-N-Acetylmuramate  (cytosol)
   Genes: EJE51527.1 or EJE49389.1 or EJE49683.1

217. 1,6-anhydrous-N-Acetylmuramate kinase
   1,6-anhydrous-N-Acetylmuramate + H2O + ATP => MurNAc 6-phosphate + ADP  (cytosol)
   Genes: EJE51199.1

218. 3-hydroxyacyl-[acyl-carrier-protein] dehydratase (n-C4:0), EC 4.2.1.58
   (R)-3-Hydroxyacyl-[acyl-carrier protein] <=> H2O + But-2-enoyl-[acyl-carrier protein]  (cytosol)
   Genes: EJE53661.1

219. lactate oxidation, EC 1.1.2.3
   L-Lactate + Ubiquinone-8 => Pyruvate + Ubiquinol-8  (cytosol)
   Genes: EJE52835.1 or EJE48646.1 or EJE51784.1

220. isopentadecanoyl-Diacylglycerol kinase, EC 2.7.1.107
   1,2-Diisopentadecanoyl-sn-glycerol + ATP <=> 1,2-diisopentadecanoyl-sn-glycerol 3-phosphate + ADP  (cytosol)
   Genes: EJE50371.1

221. isopentadecanoyl-phosphatidate cytidylyltransferase, EC 2.7.7.41
   CTP + 1,2-diisopentadecanoyl-sn-glycerol 3-phosphate => PPi + H+ + CDP-1,2-diisopentadecanoylglycerol  (cytosol)
   Genes: EJE53506.1 or EJE49501.1

222. anteisopentadecanoyl-lipoteichoic acid synthesis (n=24), linked, N-acetylglucosamine substituted, EC 2.7.8.-
   Anteisopentadecanoyllipoteichoic acid (n=24), linked, unsubstituted + 24 UDP-N-acetylglucosamine <=> Anteisopentadecanoyllipoteichoic acid (n=24), linked, N-acetyl-D-glucosamine + 24 UDP  (cytosol)
   Genes: EJE49006.1

223. diacylglycerol kinase (n-C18:1), EC 2.7.1.107
   1,2-Diacyl-sn-glycerol dioctadec-11-enoyl + ATP <=> 1,2-dioctadec-11-enoyl-sn-glycerol 3-phosphate + ADP  (cytosol)
   Genes: EJE50371.1

224. CDP-diacylglycerol synthetase (n-C18:1), EC 2.7.7.41
   CTP + 1,2-dioctadec-11-enoyl-sn-glycerol 3-phosphate => PPi + H+ + CDP-1,2-dioctadec-11-enoylglycerol  (cytosol)
   Genes: EJE53506.1 or EJE49501.1

225. diacylglycerol kinase (n-C16:0), EC 2.7.1.107
   1,2-Diacyl-sn-glycerol dihexadecanoyl + ATP => 1,2-dihexadecanoyl-sn-glycerol 3-phosphate + ADP  (cytosol)
   Genes: EJE50371.1

226. 14-methyl-trans-pentadec-2-enoyl-ACP:NAD+ oxidoreductase (A-specific), EC 1.3.1.0
   14-methyl-trans-pentadec-2-enoyl-ACP + NADH + H+ => 14-methyl-pentadecanoyl-ACP + NAD  (cytosol)
   Genes: EJE48416.1

227. 4-methyl-3-oxo-pentanoyl-ACP:NADP+ oxidoreductase, EC 1.1.1.0
   4-methyl-3-oxo-pentanoyl-ACP + NADPH + H+ <=> 4-methyl-3-hydroxy-pentanoyl-ACP + NADP  (cytosol)
   Genes: EJE51310.1

228. 10-methyl-3-oxo-undecanoyl-ACP:NADP+ oxidoreductase, EC 1.1.1.0
   10-methyl-3-oxo-undecanoyl-ACP + NADPH + H+ <=> 10-methyl-3-hydroxy-undecanoyl-ACP + NADP  (cytosol)
   Genes: EJE51310.1

229. 5-methyl-3-oxo-hexanoyl-ACP:NADP+ oxidoreductase, EC 1.1.1.0
   5-methyl-3-oxo-hexanoyl-ACP + NADPH + H+ <=> NADP + 5-methyl-3-hydroxy-hexanoyl-ACP  (cytosol)
   Genes: EJE51310.1

230. 5-methyl-3-hydroxy-hexanoyl-ACP hydro-lyase, EC 4.2.1.0
   5-methyl-3-hydroxy-hexanoyl-ACP <=> 5-methyl-trans-hex-2-enoyl-ACP + H2O  (cytosol)
   Genes: EJE53512.1 or EJE53661.1

231. 5-methyl-trans-hex-2-enoyl-ACP:NAD+ oxidoreductase (A-specific), EC 1.3.1.0
   NADH + H+ + 5-methyl-trans-hex-2-enoyl-ACP => 5-methyl-hexanoyl-ACP + NAD  (cytosol)
   Genes: EJE48416.1

232. Undecaprenyl-diphospho-N-acetylmuramoyl-(N-acetylglucosamine)-, EC 6.3.1.2
   Undecaprenyl-diphospho-N-acetylmuramoyl-(N-acetylglucosamine)-L-alanyl-D-glutamyl-L-lysyl-D-alanyl-D-alanine + ATP + NH3 => Undecaprenyl-diphospho-N-acetylmuramoyl-(N-acetylglucosamine)-L-alanyl-D-glutaminyl-L-lysyl-D-alanyl-D-alanine + ADP + Phosphate + H+  (cytosol)
   Genes: EJE52782.1

233. 10-methyl-trans-undec-2-enoyl-ACP:NAD+ oxidoreductase (A-specific), EC 1.3.1.0
   10-methyl-trans-undec-2-enoyl-ACP + NADH + H+ => 10-methyl-undecanoyl-ACP + NAD  (cytosol)
   Genes: EJE48416.1

234. 6-methyl-trans-hept-2-enoyl-ACP:NAD+ oxidoreductase (A-specific), EC 1.3.1.0
   6-methyl-trans-hept-2-enoyl-ACP + NADH + H+ => 6-methyl-heptanoyl-ACP + NAD  (cytosol)
   Genes: EJE48416.1

235. guanylate kinase (GMP:dATP)
   dATP + H+ + GMP <=> dADP + GDP  (cytosol)
   Genes: EJE52080.1

236. acyl-CoA dehydrogenase (octanoyl-CoA)
   NADH + H+ + (2E)-Octenoyl-CoA => NAD + Octanoyl-CoA  (cytosol)
   Genes: EJE48992.1

237. RNA transcription
   => RNA transcription  (cytosol)
   Genes: (EJE54246.1 or EJE54245.1) and EJE52553.1 and EJE54208.1 and EJE50015.1 and EJE48609.1 and (EJE54246.1 or EJE54245.1) and EJE50609.1 and EJE51061.1

238. 3-hydroxyacyl-[acyl-carrier-protein] dehydratase (n-C12:1), EC 4.2.1.61
   (R)-3-hydroxy-cis-dodec-5-enoyl-[acyl-carrier protein] <=> trans-3-cis-5-dodecenoyl-[acyl-carrier protein] + H2O  (cytosol)
   Genes: EJE53661.1 or EJE53512.1

239. threo-3-hydroxy-L-aspartate ammonia-lyase, EC 4.3.1.16
   L-threo-3-Hydroxyaspartate <=> NH3 + Oxaloacetate  (cytosol)
   Genes: EJE49946.1 or EJE52510.1

240. glycogen synthase (ADPGlc), EC 2.4.1.21
   glycogen(n-1) + ADPglucose <=> Glycogen + ADP  (cytosol)
   Genes: EJE50651.1

241. 3-hydroxyacyl-[acyl-carrier-protein] dehydratase (n-C18:1), EC 4.2.1.61
   (R)-3-hydroxy-cis-vacc-11-enoyl-[acyl-carrier protein] <=> trans-3-cis-11-vacceoyl-[acyl-carrier protein] + H2O  (cytosol)
   Genes: EJE53661.1

242. Ferrocytochrome-c:oxygen oxidoreductase, EC 1.7.2.1, 1.9.3.1
   O2 + 4 H+ + 4 Cytochrome c2+ => 2 H2O + 4 Cytochrome c3+  (cytosol)
   Genes: EJE51753.1 or EJE49803.1 or EJE52933.1 or EJE49798.1 or EJE49380.1 or EJE49802.1 or EJE49380.1

243. 7-methyl-3-oxo-octanoyl-ACP:NADP+ oxidoreductase, EC 1.1.1.0
   7-methyl-3-oxo-octanoyl-ACP + NADPH + H+ <=> NADP + 7-methyl-3-hydroxy-octanoyl-ACP  (cytosol)
   Genes: EJE51310.1

244. 7-methyl-3-hydroxy-octanoyl-ACP hydro-lyase, EC 4.2.1.0
   7-methyl-3-hydroxy-octanoyl-ACP <=> H2O + 7-methyl-trans-oct-2-enoyl-ACP  (cytosol)
   Genes: EJE53661.1 or EJE53512.1

245. 7-methyl-trans-oct-2-enoyl-ACP:NAD+ oxidoreductase (A-specific), EC 1.3.1.0
   NADH + 7-methyl-trans-oct-2-enoyl-ACP + H+ => NAD + 7-methyl-octanoyl-ACP  (cytosol)
   Genes: EJE48416.1

246. Acetyl-CoA:maltose O-acetyltransferase, EC 2.3.1.79
   Maltose + Acetyl-CoA => Acetyl-maltose + CoA  (cytosol)
   Genes: EJE54501.1

247. aminopeptidase, EC 3.4.13.18
   Ala-Leu + H2O => L-Alanine + L-Leucine  (cytosol)
   Genes: EJE49920.1 or EJE50788.1 or EJE49368.1 or EJE52947.1

248. acyl-CoA dehydrogenase (tetradecanoyl-CoA)
   (2E)-Tetradecenoyl-CoA + NADH + H+ => NAD + Myristoyl-CoA  (cytosol)
   Genes: EJE48992.1

249. FACOAL170(anteiso), EC 6.2.1.3
   fa12 + ATP + CoA => fa12coa + PPi + AMP  (cytosol)
   Genes: EJE51595.1 or EJE53973.1 or EJE48712.1 or EJE54040.1 or EJE52370.1 or EJE48374.1 or EJE50340.1 or EJE50495.1 or EJE48870.1 or EJE48900.1 or EJE49135.1 or EJE51877.1 or EJE52570.1 or EJE48686.1 or EJE48391.1 or EJE50692.1 or EJE51904.1 or EJE52465.1 or EJE54908.1 or EJE53674.1 or EJE52746.1

250. anteisoheptadecanoyl-1-acylglycerol-3-phosphate O-acyltransferase, EC 2.3.1.51
   1-anteisoheptadecanoyl-sn-glycerol 3-phosphate + fa12coa => CoA + H+ + 1,2-dianteisoheptadecanoyl-sn-glycerol 3-phosphate  (cytosol)
   Genes: EJE48371.1

251. Protein biosynthesis
   => Protein biosynthesis  (cytosol)
   Genes: EJE52062.1 or EJE54250.1 or EJE48507.1 or EJE54247.1 or (EJE54642.1 and EJE51087.1 and EJE48803.1 and EJE53656.1 and EJE54217.1 and EJE52521.1 and EJE54248.1 and EJE55024.1 and EJE52656.1 and EJE48604.1 and EJE48602.1 and EJE53501.1 and EJE50320.1 and EJE48599.1 and EJE50800.1 and EJE50803.1 and EJE51194.1 and EJE50461.1 and EJE55020.1 and EJE54859.1 and EJE50801.1 and EJE55023.1 and EJE55028.1 and EJE50252.1 and EJE51193.1 and EJE55027.1 and EJE52155.1 and EJE51201.1 and EJE54104.1 and EJE48596.1 and EJE50251.1 and EJE52554.1 and EJE54216.1 and EJE51463.1 and EJE55025.1 and EJE50253.1 and EJE48598.1 and EJE53310.1 and EJE48605.1 and EJE49472.1 and EJE55026.1 and EJE50666.1 and EJE49451.1 and EJE48759.1 and EJE55021.1 and EJE49217.1 and EJE54620.1 and EJE55018.1 and EJE49469.1 and EJE54249.1 and EJE48601.1 and EJE53657.1 and EJE48600.1 and EJE54218.1 and EJE53860.1 and EJE50798.1 and EJE54565.1 and (EJE48603.1 or EJE52736.1) and EJE48610.1 and EJE48608.1 and EJE50747.1 and EJE55037.1 and EJE49452.1 and EJE53861.1 and EJE50799.1 and EJE48607.1 and EJE55022.1 and EJE54598.1 and EJE55019.1 and EJE52655.1 and EJE48597.1) or EJE48381.1